One subsystem of AGORA2 Helicobacter pylori GAM239Bi, a genome-scale metabolic model of Helicobacter pylori GAM239Bi, version 2.01: 4 reactions and 2 genes.
Reactions are grouped by the subsystem they have in other AGORA2 strains.

1. Coniferyl aldehyde:NADP oxidoreductase
   Coniferaldehyde + Water + Nicotinamide adenine dinucleotide phosphate <=> Ferulate + 2 proton + Nicotinamide adenine dinucleotide phosphate - reduced  (cytoplasm)
   Genes: HMPREF1406_RS04355 or WP_001942935.1

2. Coniferyl aldehyde:NAD oxidoreductase
   Coniferaldehyde + Water + Nicotinamide adenine dinucleotide <=> Ferulate + 2 proton + Nicotinamide adenine dinucleotide - reduced  (cytoplasm)
   Genes: WP_001942935.1 or HMPREF1406_RS04355

3. sinapoyl aldehyde:NADP oxidoreductase
   Water + Nicotinamide adenine dinucleotide phosphate + Sinapaldehyde <=> 2 proton + Nicotinamide adenine dinucleotide phosphate - reduced + Sinapate  (cytoplasm)
   Genes: HMPREF1406_RS04355 or WP_001942935.1

4. sinapoyl aldehyde:NAD oxidoreductase
   Water + Nicotinamide adenine dinucleotide + Sinapaldehyde <=> 2 proton + Nicotinamide adenine dinucleotide - reduced + Sinapate  (cytoplasm)
   Genes: HMPREF1406_RS04355 or WP_001942935.1

Subsystem: Phenylpropanoid biosynthesis